Selenocompound metabolism in Dialister pneumosintes
Subsystem of 39950.6 (emmamglass/ProbioticsAndWomensHealth), a genome-scale metabolic model of Dialister pneumosintes. It holds 4 reactions and 11 genes.
The model file names no subsystems; reactions are grouped by the subsystem or pathway that their identifiers have in BiGG, VMH, KEGG or MetaCyc, so a group may be only a fragment of its pathway.
The model names genes by KEGG entries, such as git:C6V83_10585. These are probably homologs, not this organism's own genes.

1. Hydrogen selenide:NADP+ oxidoreductase, EC 1.8.1.-, 1.8.1.9
   3 NADPH + Selenite + 4 H+ ⇌ 3 NADP + Selenide + 3 H2O  (cytosol)
   Genes: git:C6V83_10585 or dpn:BCB69_00450 or anr:Ana3638_03785 or bprs:CK3_07190

2. methaneselenol:NADP+ oxidoreductase, EC 1.8.1.9
   Methylselenic acid + 2 NADPH + 3 H+ ⇌ Methaneselenol + 2 H2O + 2 NADP  (cytosol)
   Genes: git:C6V83_10585 or dpn:BCB69_00450 or anr:Ana3638_03785 or bprs:CK3_07190

3. ATP:selenate adenylyltransferase, EC 2.7.7.4
   Selenate + ATP ⇌ PPi + Adenylylselenate  (cytosol)
   Genes: kre:GWK63_08770 or nio:NITINOP_1277 or pmob:HG718_01310 or aol:S58_11700 or bot:CIT37_06100 or mfn:Ga0123462_0407

4. 5-methyltetrahydropteroyltri-L-glutamate:L-selenohomocysteine Se-methyltransferase, EC 2.1.1.13, 2.1.1.14
   5-Methyltetrahydropteroyltri-L-glutamate + Selenohomocysteine ⇌ Tetrahydropteroyltri-L-glutamate + Selenomethionine  (cytosol)
   Genes: daa:AKL17_2636